Pyruvate metabolism - Enterococcus faecalis OG1RF
KEGG pathway efi00620
Organism: Enterococcus faecalis OG1RF (Prokaryotes > Bacteria > Bacilli > Enterococcus)
Projected from a reference pathway through KEGG orthologs, so not all of it need apply to this organism.
Class: Metabolism > Carbohydrate metabolism

Pyruvate oxidation, pyruvate => acetyl-CoA (module M00307, complete in this genome)
1) Pyruvate + Thiamin diphosphate => 2-(alpha-Hydroxyethyl)thiamine diphosphate. Pyruvate + Thiamin diphosphate <=> 2-(alpha-Hydroxyethyl)thiamine diphosphate + CO2 (R00014, EC 1.2.4.1). Catalysed by pyruvate dehydrogenase E1 component subunit alpha: pdhA (OG1RF_11141); pyruvate dehydrogenase E1 component subunit beta: pdhB (OG1RF_11142).
2) 2-(alpha-Hydroxyethyl)thiamine diphosphate + Enzyme N6-(lipoyl)lysine <=> [Dihydrolipoyllysine-residue acetyltransferase] S-acetyldihydrolipoyllysine + Thiamin diphosphate (R03270, EC 1.2.4.1). Catalysed by pyruvate dehydrogenase E1 component subunit alpha: pdhA; pyruvate dehydrogenase E1 component subunit beta: pdhB.
3) [Dihydrolipoyllysine-residue acetyltransferase] S-acetyldihydrolipoyllysine <=> Acetyl-CoA + Enzyme N6-(dihydrolipoyl)lysine. Acetyl-CoA + Enzyme N6-(dihydrolipoyl)lysine <=> CoA + [Dihydrolipoyllysine-residue acetyltransferase] S-acetyldihydrolipoyllysine (R02569, EC 2.3.1.12). Catalysed by pyruvate dehydrogenase E2 component (dihydrolipoyllysine-residue acetyltransferase): aceF (OG1RF_11143).
* Alternative to steps 1-3: Pyruvate => Acetyl-CoA. Pyruvate + CoA + NAD+ <=> Acetyl-CoA + CO2 + NADH + H+ (R00209, EC 1.2.1.104). Catalysed by pyruvate dehydrogenase E1 component subunit alpha: pdhA; pyruvate dehydrogenase E1 component subunit beta: pdhB; dihydrolipoyl dehydrogenase: lpd (OG1RF_11144), lpd2 (OG1RF_11373); pyruvate dehydrogenase E2 component (dihydrolipoyllysine-residue acetyltransferase): aceF. Alternatively: 2 Reduced ferredoxin + Acetyl-CoA + CO2 + 2 H+ <=> 2 Oxidized ferredoxin + Pyruvate + CoA (R01196, EC 1.2.7.1). Catalysed by pyruvate-ferredoxin/flavodoxin oxidoreductase: nifJ (OG1RF_11699), nifJ2 (OG1RF_11940). Alternatively: Pyruvate + CoA + Oxidized flavodoxin <=> Acetyl-CoA + CO2 + Reduced flavodoxin (R10866, EC 1.2.8.1). Catalysed by pyruvate-ferredoxin/flavodoxin oxidoreductase: nifJ, nifJ2.
4) Enzyme N6-(dihydrolipoyl)lysine <=> Enzyme N6-(lipoyl)lysine. Enzyme N6-(dihydrolipoyl)lysine + NAD+ <=> Enzyme N6-(lipoyl)lysine + NADH + H+ (R07618, EC 1.8.1.4). Catalysed by dihydrolipoyl dehydrogenase: lpd, lpd2.

Phosphate acetyltransferase-acetate kinase pathway, acetyl-CoA => acetate (module M00579, complete in this genome)
1) Acetyl-CoA <=> Acetyl phosphate. Acetyl-CoA + Orthophosphate <=> CoA + Acetyl phosphate (R00230, EC 2.3.1.8). Catalysed by phosphate acetyltransferase: pta (OG1RF_10676).
2) Acetyl phosphate <=> Acetate. ATP + Acetate <=> ADP + Acetyl phosphate (R00315, EC 2.7.2.1). Catalysed by acetate kinase: ackA (OG1RF_11644).

Further reactions
* Pyruvate <=> Phosphoenolpyruvate. ATP + Pyruvate + Orthophosphate <=> AMP + Phosphoenolpyruvate + Diphosphate (R00206, EC 2.7.9.1). Catalysed by pyruvate, orthophosphate dikinase: ppdK (OG1RF_10757).
* Phosphoenolpyruvate => Pyruvate. ATP + Pyruvate <=> ADP + Phosphoenolpyruvate (R00200, EC 2.7.1.40). Catalysed by pyruvate kinase: pyk (OG1RF_10779).
* Acetyl phosphate => Acetate. Acetyl phosphate + H2O <=> Acetate + Orthophosphate (R00317, EC 3.6.1.7). Catalysed by acylphosphatase: acyP (OG1RF_11836).
* Acetyl-CoA + Formate <=> Pyruvate. Acetyl-CoA + Formate <=> CoA + Pyruvate (R00212, EC 2.3.1.54). Catalysed by formate C-acetyltransferase: pflB (OG1RF_11329).
* (S)-Malate <=> Pyruvate. (S)-Malate + NAD+ <=> Pyruvate + CO2 + NADH + H+ (R00214, EC 1.1.1.38). Catalysed by malate dehydrogenase (oxaloacetate-decarboxylating): mdh (OG1RF_10978), mdh2 (OG1RF_12561).
* Pyruvate => Oxaloacetate. ATP + Pyruvate + HCO3- <=> ADP + Orthophosphate + Oxaloacetate (R00344, EC 6.4.1.1). Catalysed by pyruvate carboxylase: pycA (OG1RF_11888).
* Acetyl-CoA => Malonyl-CoA. ATP + Acetyl-CoA + HCO3- <=> ADP + Orthophosphate + Malonyl-CoA (R00742, EC 6.4.1.2). Catalysed by acetyl-CoA carboxylase, biotin carboxylase subunit: accC (OG1RF_12180); acetyl-CoA carboxylase carboxyl transferase subunit alpha: accA (OG1RF_12178); acetyl-CoA carboxylase carboxyl transferase subunit beta: accD (OG1RF_12179); acetyl-CoA carboxylase biotin carboxyl carrier protein: accB (OG1RF_12182).
* Phosphoenolpyruvate => Pyruvate. Nucleoside triphosphate + Pyruvate <=> NDP + Phosphoenolpyruvate (R02320, EC 2.7.1.40). Catalysed by pyruvate kinase: pyk.
* Oxaloacetate => Pyruvate. Oxaloacetate + 2 Sodium cation <=> Pyruvate + CO2 + 2 Sodium cation (R12212, EC 7.2.4.2). Catalysed by oxaloacetate decarboxylase (Na+ extruding) subunit alpha: oadA (OG1RF_12562); carboxybiotin decarboxylase: gcdB (OG1RF_12569).
* (S)-Lactate <=> Pyruvate. (S)-Lactate + NAD+ <=> Pyruvate + NADH + H+ (R00703, EC 1.1.1.27). Catalysed by L-lactate dehydrogenase: ldh1 (OG1RF_10199), ldh2 (OG1RF_10373).
* (S)-Lactate <=> (R)-Lactate (R01450, EC 5.1.2.1). Catalysed by lactate racemase: OG1RF_11545.
* Acetaldehyde <=> Acetyl-CoA. Acetaldehyde + CoA + NAD+ <=> Acetyl-CoA + NADH + H+ (R00228, EC 1.2.1.10). Catalysed by acetaldehyde dehydrogenase (acetylating): OG1RF_11340; acetaldehyde dehydrogenase / alcohol dehydrogenase: aad (OG1RF_10627).
* Acetaldehyde <=> Acetate. Acetaldehyde + NAD+ + H2O <=> Acetate + NADH + H+ (R00710, EC 1.2.1.3). Catalysed by aldehyde dehydrogenase (NAD+): aldA (OG1RF_10198).
* Ethanol <=> Acetaldehyde. Ethanol + NAD+ <=> Acetaldehyde + NADH + H+ (R00754, EC 1.1.1.1). Catalysed by acetaldehyde dehydrogenase / alcohol dehydrogenase: aad; alcohol dehydrogenase, propanol-preferring: adhA (OG1RF_11533).
* (R)-S-Lactoylglutathione => (R)-Lactate. (R)-S-Lactoylglutathione + H2O <=> Glutathione + (R)-Lactate (R01736, EC 3.1.2.6). Catalysed by hydroxyacylglutathione hydrolase: OG1RF_11863.
* Methylglyoxal <=> (S)-Lactaldehyde. (S)-Lactaldehyde + NADP+ <=> Methylglyoxal + NADPH + H+ (R02260, EC 1.1.1.283). Catalysed by methylglyoxal/glyoxal reductase: morA (OG1RF_10362), dkgB (OG1RF_10915).
* (R)-S-Lactoylglutathione <=> Methylglyoxal. (R)-S-Lactoylglutathione <=> Glutathione + Methylglyoxal (R02530, EC 4.4.1.5). Catalysed by lactoylglutathione lyase: gloA3 (OG1RF_10480), gloA5 (OG1RF_10917).

Modules complete in this genome
* Phosphate acetyltransferase-acetate kinase pathway, acetyl-CoA => acetate (M00579)
* Pyruvate oxidation, pyruvate => acetyl-CoA (M00307)
